One subsystem of bin_023 (David-Lee86/min-com-choc), a genome-scale metabolic model of an organism or community that the file does not name: 21 reactions and 44 genes.

1. L-tryptophan-tRNATrp ligase (AMP-forming)
   L-tryptophan + a tRNATrp + ATP → AMP + diphosphate + an L-tryptophanyl-[tRNATrp]  (cytosol)
   Genes: (bin_023_contig57_77063_77734_+) or (bin_023_contig57_77731_78114_+)

2. L-lysine-transfer RNA ligase
   L-lysine + a tRNALys + ATP → an L-lysyl-[tRNALys] + diphosphate + AMP  (cytosol)
   Genes: bin_023_contig1_2_619_+

3. L-leucine:tRNALeu ligase (AMP-forming)
   a tRNALeu + L-leucine + ATP → an L-leucyl-[tRNALeu] + diphosphate + AMP  (cytosol)
   Genes: (bin_023_contig15_15661_16161_+) or (bin_023_contig15_17191_17925_+) or (bin_023_contig15_15341_15613_+) or (bin_023_contig15_16553_17116_+) or (bin_023_contig15_16322_16513_+)

4. L-threonine:tRNAThr ligase (AMP-forming)
   a tRNAThr + L-threonine + ATP → an L-threonyl-[tRNAThr] + diphosphate + AMP  (cytosol)
   Genes: (bin_023_contig55_26391_26912_-) or (bin_023_contig55_27001_27825_-) or (bin_023_contig55_27494_28189_-)

5. L-phenylalanine:tRNAPhe ligase (AMP-forming)
   a tRNAPhe + L-phenylalanine + ATP → an L-phenylalanyl-[tRNAPhe] + diphosphate + AMP  (cytosol)
   Genes: (bin_023_contig55_22210_22467_-) or (bin_023_contig55_22656_22964_-) or (bin_023_contig55_23857_24630_-) or (bin_023_contig55_21697_21864_-) or (bin_023_contig55_21939_22208_-)

6. ALANINE--TRNA-LIGASE-RXN
   a tRNAAla + L-alanine + ATP → an L-alanyl-[tRNAAla] + diphosphate + AMP  (cytosol)
   Genes: (bin_023_contig89_20750_21724_-) or (bin_023_contig89_21746_21976_-)

7. ASPARAGINE--TRNA-LIGASE-RXN
   tRNAAsn + L-asparagine + ATP → an L-asparaginyl-[tRNAAsn] + diphosphate + AMP  (cytosol)
   Genes: (bin_023_contig55_139231_140106_+) or (bin_023_contig55_138707_139198_+)

8. ARGININE--TRNA-LIGASE-RXN
   a tRNAArg + L-arginine + ATP → an L-arginyl-[tRNAArg] + diphosphate + AMP  (cytosol)
   Genes: (bin_023_contig62_29707_30009_-) or (bin_023_contig55_113867_114220_+) or (bin_023_contig62_29399_29683_-) or (bin_023_contig55_112577_113788_+) or (bin_023_contig62_28527_28718_-) or (bin_023_contig62_28258_28539_-)

9. ASPARTATE--TRNA-LIGASE-RXN
   tRNAasp + L-aspartate + ATP → an L-aspartyl-[tRNAasp] + diphosphate + AMP  (cytosol)
   Genes: (bin_023_contig55_102025_102318_-) or (bin_023_contig55_102291_103826_-)

10. L-tyrosine:tRNATyr ligase (AMP-forming)
   a tRNATyr + L-tyrosine + ATP → an L-tyrosyl-[tRNATyr] + diphosphate + AMP  (cytosol)
   Genes: bin_023_contig68_16691_17581_+

11. RXN-16165
   initiator tRNAMet + L-methionine + ATP → an L-methionyl-[initiator tRNAMet] + diphosphate + AMP  (cytosol)
   Genes: (bin_023_contig45_84953_85216_-) or (bin_023_contig45_86264_86989_-) or (bin_023_contig45_85885_86334_-) or (bin_023_contig45_85424_85777_-)

12. L-methionine:tRNAMet ligase (AMP-forming)
   elongator tRNAMet + L-methionine + ATP → an L-methionyl-[elongator tRNAMet] + diphosphate + AMP  (cytosol)
   Genes: (bin_023_contig45_84953_85216_-) or (bin_023_contig45_86264_86989_-) or (bin_023_contig45_85885_86334_-) or (bin_023_contig45_85424_85777_-)

13. GlnRS
   a tRNAGln + L-glutamine + ATP → an L-glutaminyl-[tRNAGln] + diphosphate + AMP  (cytosol)
   Genes: bin_023_contig45_8246_9904_+

14. CYSTEINE--TRNA-LIGASE-RXN
   a tRNACys + L-cysteine + ATP → an L-cysteinyl-[tRNACys] + diphosphate + AMP  (cytosol)
   Genes: (bin_023_contig23_76627_77790_+) or (bin_023_contig23_77787_77936_+)

15. GLYCINE--TRNA-LIGASE-RXN
   a tRNAGly + glycine + ATP → a glycyl-[tRNAGly] + diphosphate + AMP  (cytosol)
   Genes: (bin_023_contig79_23576_23998_+) or (bin_023_contig79_22655_23014_+) or (bin_023_contig79_24474_25097_+) or (bin_023_contig79_24151_24378_+) or (bin_023_contig79_25216_25533_+) or (bin_023_contig79_25511_25666_+) or (bin_023_contig79_22974_23579_+)

16. L-proline:tRNAPro ligase (AMP-forming)
   a tRNAPro + L-proline + ATP → an L-prolyl-[tRNAPro] + diphosphate + AMP  (cytosol)
   Genes: bin_023_contig40_7554_9272_-

17. Glutamate--tRNA ligase
   a tRNAglu + L-glutamate + ATP → an L-glutamyl-[tRNAGlu] + diphosphate + AMP  (cytosol)

18. ISOLEUCINE--TRNA-LIGASE-RXN
   a tRNAIle + L-isoleucine + ATP → an L-isoleucyl-[tRNAIle] + diphosphate + AMP  (cytosol)

19. L-valine:tRNAVal ligase (AMP-forming)
   a tRNAVal + L-valine + ATP → an L-valyl-[tRNAVal] + diphosphate + AMP  (cytosol)

20. L-serine:tRNASer ligase (AMP-forming)
   a tRNAser + L-serine + ATP → an L-seryl-[tRNAser] + diphosphate + AMP  (cytosol)

21. HISTIDINE--TRNA-LIGASE-RXN
   a tRNAHis + L-histidine + ATP → an L-histidyl-[tRNAHis] + diphosphate + AMP  (cytosol)

Genes: bin_023_contig57_77063_77734_+, bin_023_contig57_77731_78114_+, bin_023_contig1_2_619_+, bin_023_contig15_15661_16161_+, bin_023_contig15_17191_17925_+, bin_023_contig15_15341_15613_+, bin_023_contig15_16553_17116_+, bin_023_contig15_16322_16513_+, bin_023_contig55_26391_26912_-, bin_023_contig55_27001_27825_-, bin_023_contig55_27494_28189_-, bin_023_contig55_22210_22467_-, bin_023_contig55_22656_22964_-, bin_023_contig55_23857_24630_-, bin_023_contig55_21697_21864_-, bin_023_contig55_21939_22208_-, bin_023_contig89_20750_21724_-, bin_023_contig89_21746_21976_-, bin_023_contig55_139231_140106_+, bin_023_contig55_138707_139198_+, bin_023_contig62_29707_30009_-, bin_023_contig55_113867_114220_+, bin_023_contig62_29399_29683_-, bin_023_contig55_112577_113788_+, bin_023_contig62_28527_28718_-, bin_023_contig62_28258_28539_-, bin_023_contig55_102025_102318_-, bin_023_contig55_102291_103826_-, bin_023_contig68_16691_17581_+, bin_023_contig45_84953_85216_-, bin_023_contig45_86264_86989_-, bin_023_contig45_85885_86334_-, bin_023_contig45_85424_85777_-, bin_023_contig45_8246_9904_+, bin_023_contig23_76627_77790_+, bin_023_contig23_77787_77936_+, bin_023_contig79_23576_23998_+, bin_023_contig79_22655_23014_+, bin_023_contig79_24474_25097_+, bin_023_contig79_24151_24378_+, bin_023_contig79_25216_25533_+, bin_023_contig79_25511_25666_+, bin_023_contig79_22974_23579_+, bin_023_contig40_7554_9272_-

Subsystem: tRNA charging